Pathway: Monobactam biosynthesis - Campylobacter fetus subsp. fetus 04/554
KEGG pathway cft00261
Organism: Campylobacter fetus subsp. fetus 04/554 (Prokaryotes > Bacteria > Campylobacterota > Campylobacter)
Projected from a reference pathway through KEGG orthologs, so not all of it need apply to this organism.
Class: Metabolism > Biosynthesis of other secondary metabolites

Monobactams are beta-lactam antibiotics containing a monocyclic beta-lactam nucleus, which is structurally different from penicillin and cephalosporin core structures with another fused ring. This diagram shows biosynthesis of nocardicin A, a naturally occurring monobactam, via the pentapeptide formed by condensation of L-4-hydroxyphenylglycine (L-pHPG), L-arginine and L-serine. Other naturally occurring monobactams are also shown but the biosynthetic pathway is not yet fully characterized. Sulfazecin and other 3-aminomonobactamic acid derivatives are derived from serine or threonine, and tabtoxinine-beta-lactam is a phytotoxin. Aztreonam, a synthetic monobactam originally isolated as SQ 26,180 from Chromobacterium violaceum, is the first clinically used monobactam.

Reactions:
- L-Aspartate => 4-Phospho-L-aspartate. ATP + L-Aspartate <=> ADP + 4-Phospho-L-aspartate (R00480, EC 2.7.2.4). Catalysed by aspartate kinase: lysC (CFF04554_1143).
- Sulfate => Adenylyl sulfate. ATP + Sulfate <=> Diphosphate + Adenylyl sulfate (R00529, EC 2.7.7.4). Catalysed by sulfate adenylyltransferase: sat (CFF04554_0406).
- Pyruvate + L-Aspartate 4-semialdehyde => (2S,4S)-4-Hydroxy-2,3,4,5-tetrahydrodipicolinate. L-Aspartate 4-semialdehyde + Pyruvate <=> (2S,4S)-4-Hydroxy-2,3,4,5-tetrahydrodipicolinate + H2O (R10147, EC 4.3.3.7). Catalysed by 4-hydroxy-tetrahydrodipicolinate synthase: dapA (CFF04554_0791).
- (2S,4S)-4-Hydroxy-2,3,4,5-tetrahydrodipicolinate => 2,3,4,5-Tetrahydrodipicolinate. 2,3,4,5-Tetrahydrodipicolinate + NAD+ + H2O <=> (2S,4S)-4-Hydroxy-2,3,4,5-tetrahydrodipicolinate + NADH + H+ (R04198, EC 1.17.1.8). Catalysed by 4-hydroxy-tetrahydrodipicolinate reductase: dapB (CFF04554_0296).
- (2S,4S)-4-Hydroxy-2,3,4,5-tetrahydrodipicolinate => 2,3,4,5-Tetrahydrodipicolinate. 2,3,4,5-Tetrahydrodipicolinate + NADP+ + H2O <=> (2S,4S)-4-Hydroxy-2,3,4,5-tetrahydrodipicolinate + NADPH + H+ (R04199, EC 1.17.1.8). Catalysed by 4-hydroxy-tetrahydrodipicolinate reductase: dapB.

Other genes on the map:
- asd (CFF04554_1474): aspartate-semialdehyde dehydrogenase [K00133; EC 1.2.1.11]
